AGORA2 Acinetobacter baumannii ABNIH26: Pentose and glucuronate interconversions
Organism: Acinetobacter baumannii ABNIH26
3 reactions and 3 genes.

1. 2,5-dioxopentanoate:NADP+ 5-oxidoreductase (25DOPOX), EC 1.2.1.3, 1.2.1.26
   2,5-Dioxopentanoate + H2O + NADP+ <-> 2-Oxoglutarate + 2 H+ + NADPH  (cytosol)
   Genes: ABNIH26_RS27815

2. arabinose-5-phosphate isomerase (A5PISO), EC 5.3.1.13
   D-ribulose 5-phosphate(2-) <-> D-Arabinose 5-phosphate  (cytosol)
   Genes: ABNIH26_RS28295

3. L-ribulose-5-phosphate 3-epimerase (RB5PE), EC 5.1.3.22, 5.-.-.-
   L-Ribulose 5-phosphate <-> L-Xylulose 5-phosphate  (cytosol)
   Genes: 1224166.3.2231_38.peg

Genes: ABNIH26_RS27815, ABNIH26_RS28295, 1224166.3.2231_38.peg